Pathway: Glycolysis / Gluconeogenesis - Halomonas sp. A020
KEGG pathway haaz00010
Organism: Halomonas sp. A020 (Prokaryotes > Bacteria > other Gammaproteobacteria > Halomonas)
Projected from a reference pathway through KEGG orthologs, so not all of it need apply to this organism.
Class: Metabolism > Carbohydrate metabolism

Glycolysis is the process of converting glucose into pyruvate and generating small amounts of ATP (energy) and NADH (reducing power). It is a central pathway that produces important precursor metabolites: six-carbon compounds of glucose-6P and fructose-6P and three-carbon compounds of glycerone-P, glyceraldehyde-3P, glycerate-3P, phosphoenolpyruvate, and pyruvate. Acetyl-CoA, another important precursor metabolite, is produced by oxidative decarboxylation of pyruvate. When the enzyme genes of this pathway are examined in completely sequenced genomes, the reaction steps of three-carbon compounds from glycerone-P to pyruvate form a conserved core module, which is found in almost all organisms and which sometimes contains operon structures in bacterial genomes. Gluconeogenesis is a synthesis pathway of glucose from noncarbohydrate precursors. It is essentially a reversal of glycolysis with minor variations of alternative paths.

Glycolysis (Embden-Meyerhof pathway), glucose => pyruvate (module M00001, complete in this genome):
Step 1: alpha-D-Glucose => alpha-D-Glucose 6-phosphate. ATP + alpha-D-Glucose <=> ADP + alpha-D-Glucose 6-phosphate (R01786, EC 2.7.1.2). Catalysed by glucokinase: glk (HaloA020_25800).
Step 2: alpha-D-Glucose 6-phosphate <=> D-Fructose 6-phosphate (R13199, EC 5.3.1.9). Catalysed by glucose-6-phosphate isomerase: pgi_1 (HaloA020_25460), pgi_2 (HaloA020_34490), pgi_3 (HaloA020_35440).
Step 3: D-Fructose 6-phosphate => D-Fructose 1,6-bisphosphate. ATP + D-Fructose 6-phosphate <=> ADP + D-Fructose 1,6-bisphosphate (R00756, EC 2.7.1.11). Catalysed by ATP-dependent phosphofructokinase / diphosphate-dependent phosphofructokinase: pfp (HaloA020_31440).
Step 4: D-Fructose 1,6-bisphosphate <=> Glycerone phosphate + D-Glyceraldehyde 3-phosphate (R01068, EC 4.1.2.13). Catalysed by fructose-bisphosphate aldolase, class II: fba (HaloA020_12360).
Step 5: Glycerone phosphate <=> D-Glyceraldehyde 3-phosphate. D-Glyceraldehyde 3-phosphate <=> Glycerone phosphate (R01015, EC 5.3.1.1). Catalysed by triosephosphate isomerase (TIM): tpiA (HaloA020_15170).
Step 6: D-Glyceraldehyde 3-phosphate <=> 3-Phospho-D-glyceroyl phosphate. D-Glyceraldehyde 3-phosphate + Orthophosphate + NAD+ <=> 3-Phospho-D-glyceroyl phosphate + NADH + H+ (R01061, EC 1.2.1.12). Catalysed by glyceraldehyde 3-phosphate dehydrogenase (phosphorylating): gap (HaloA020_25530), HaloA020_26750.
Step 7: 3-Phospho-D-glyceroyl phosphate <=> 3-Phospho-D-glycerate. ATP + 3-Phospho-D-glycerate <=> ADP + 3-Phospho-D-glyceroyl phosphate (R01512, EC 2.7.2.3). Catalysed by phosphoglycerate kinase: pgk (HaloA020_12370).
Step 8: 3-Phospho-D-glycerate <=> 2-Phospho-D-glycerate. 2-Phospho-D-glycerate <=> 3-Phospho-D-glycerate (R01518, EC 5.4.2.12). Catalysed by 2,3-bisphosphoglycerate-independent phosphoglycerate mutase: gpmI (HaloA020_12200).
Step 9: 2-Phospho-D-glycerate <=> Phosphoenolpyruvate. 2-Phospho-D-glycerate <=> Phosphoenolpyruvate + H2O (R00658, EC 4.2.1.11). Catalysed by enolase 1/2/3: eno (HaloA020_18940).
Step 10: Phosphoenolpyruvate => Pyruvate. ATP + Pyruvate <=> ADP + Phosphoenolpyruvate (R00200, EC 2.7.1.40). Catalysed by pyruvate kinase: pykA_1 (HaloA020_03900), pykA_2 (HaloA020_25520).

Pyruvate oxidation, pyruvate => acetyl-CoA (module M00307, complete in this genome):
Step 1: Pyruvate + Thiamin diphosphate => 2-(alpha-Hydroxyethyl)thiamine diphosphate. Pyruvate + Thiamin diphosphate <=> 2-(alpha-Hydroxyethyl)thiamine diphosphate + CO2 (R00014, EC 1.2.4.1). Catalysed by pyruvate dehydrogenase E1 component: aceE (HaloA020_04540).
Step 2: 2-(alpha-Hydroxyethyl)thiamine diphosphate + Enzyme N6-(lipoyl)lysine <=> [Dihydrolipoyllysine-residue acetyltransferase] S-acetyldihydrolipoyllysine + Thiamin diphosphate (R03270, EC 1.2.4.1). Catalysed by pyruvate dehydrogenase E1 component: aceE.
Step 3: [Dihydrolipoyllysine-residue acetyltransferase] S-acetyldihydrolipoyllysine <=> Acetyl-CoA + Enzyme N6-(dihydrolipoyl)lysine. Acetyl-CoA + Enzyme N6-(dihydrolipoyl)lysine <=> CoA + [Dihydrolipoyllysine-residue acetyltransferase] S-acetyldihydrolipoyllysine (R02569, EC 2.3.1.12). Catalysed by pyruvate dehydrogenase E2 component (dihydrolipoyllysine-residue acetyltransferase): aceF (HaloA020_04530).
Alternative to steps 1-3: Pyruvate => Acetyl-CoA. Pyruvate + CoA + NAD+ <=> Acetyl-CoA + CO2 + NADH + H+ (R00209, EC 1.2.1.104). Catalysed by pyruvate dehydrogenase E1 component: aceE; dihydrolipoyl dehydrogenase: lpdG (HaloA020_21960); pyruvate dehydrogenase E2 component (dihydrolipoyllysine-residue acetyltransferase): aceF.
Step 4: Enzyme N6-(dihydrolipoyl)lysine <=> Enzyme N6-(lipoyl)lysine. Enzyme N6-(dihydrolipoyl)lysine + NAD+ <=> Enzyme N6-(lipoyl)lysine + NADH + H+ (R07618, EC 1.8.1.4). Catalysed by dihydrolipoyl dehydrogenase: lpdG.

Further reactions:
Oxaloacetate => Phosphoenolpyruvate. ATP + Oxaloacetate <=> ADP + Phosphoenolpyruvate + CO2 (R00341, EC 4.1.1.49). Catalysed by phosphoenolpyruvate carboxykinase (ATP): pckA (HaloA020_36130).
beta-D-Glucose => beta-D-Glucose 6-phosphate. ATP + beta-D-Glucose <=> ADP + beta-D-Glucose 6-phosphate (R01600, EC 2.7.1.2). Catalysed by glucokinase: glk.
alpha-D-Glucose 6-phosphate <=> beta-D-Glucose 6-phosphate (R02739, EC 5.1.3.15, 5.3.1.9). Catalysed by glucose-6-phosphate 1-epimerase: HaloA020_22120; glucose-6-phosphate isomerase: pgi_1, pgi_2, pgi_3.
alpha-D-Glucose 6-phosphate <=> beta-D-Fructose 6-phosphate (R02740, EC 5.3.1.9). Catalysed by glucose-6-phosphate isomerase: pgi_1, pgi_2, pgi_3.
D-Fructose 6-phosphate <=> D-Fructose 1,6-bisphosphate. Diphosphate + D-Fructose 6-phosphate <=> Orthophosphate + D-Fructose 1,6-bisphosphate (R00764, EC 2.7.1.90). Catalysed by ATP-dependent phosphofructokinase / diphosphate-dependent phosphofructokinase: pfp.
Pyruvate <=> Phosphoenolpyruvate. ATP + Pyruvate + H2O <=> AMP + Phosphoenolpyruvate + Orthophosphate (R00199, EC 2.7.9.2). Catalysed by pyruvate, water dikinase: ppsA (HaloA020_27550).
Acetyl-CoA => Acetate. ATP + Acetate + CoA <=> ADP + Acetyl-CoA + Orthophosphate (R00229, EC 6.2.1.13). Catalysed by acetate---CoA ligase (ADP-forming): HaloA020_32010.
Acetate => Acetyl-CoA. ATP + Acetate + CoA <=> AMP + Diphosphate + Acetyl-CoA (R00235, EC 6.2.1.1). Catalysed by acetyl-CoA synthetase: acsA (HaloA020_04460), HaloA020_24800.
Acetaldehyde <=> Acetate. Acetaldehyde + NAD+ + H2O <=> Acetate + NADH + H+ (R00710, EC 1.2.1.3). Catalysed by aldehyde dehydrogenase (NAD+): HaloA020_10980.
Acetaldehyde <=> Acetate. Acetaldehyde + NADP+ + H2O <=> Acetate + NADPH + H+ (R00711, EC 1.2.1.-). Catalysed by aldehyde dehydrogenase: exaC (HaloA020_03720).
Ethanol <=> Acetaldehyde. Ethanol + NADP+ <=> Acetaldehyde + NADPH + H+ (R00746, EC 1.1.1.2). Catalysed by alcohol dehydrogenase (NADP+): HaloA020_01140.
Ethanol <=> Acetaldehyde. Ethanol + NAD+ <=> Acetaldehyde + NADH + H+ (R00754, EC 1.1.1.1). Catalysed by alcohol dehydrogenase: HaloA020_11200; S-(hydroxymethyl)glutathione dehydrogenase / alcohol dehydrogenase: HaloA020_02810.
D-Glucose 1-phosphate <=> alpha-D-Glucose 6-phosphate (R00959, EC 5.4.2.2). Catalysed by phosphoglucomutase: pgm (HaloA020_35450); phosphomannomutase / phosphoglucomutase: algC (HaloA020_16080).

Other genes on the map:
HaloA020_25870: hypothetical protein [K02226; EC 3.1.3.73]

Modules complete in this genome:
Glycolysis, core module involving three-carbon compounds (M00002)
Glycolysis (Embden-Meyerhof pathway), glucose => pyruvate (M00001)
Pyruvate oxidation, pyruvate => acetyl-CoA (M00307)
